iPau21_Payne2021 (morganskim2/GEMCM_2026): One carbon pool by folate
Organism: Pseudomonas aeruginosa UCBPP-PA14
3 reactions and 2 genes.

1. 5,10-methylenetetrahydrofolate reductase (NADH) (rxn04954), EC 1.5.1.20
   NAD + 5-Methyltetrahydrofolate <=> NADH + H+ + 5-10-Methylenetetrahydrofolate  (default)
   Genes: metF
   Rhea 19821, 19822; KEGG R07168; MetaNetX MNXR3644
   Note: *JAB 07/16/14 - corrected subsystem assignment

2. Methylenetetrahydrofolate dehydrogenase (NADP) (rxn00907), EC 1.5.1.5
   NADP + 5-10-Methylenetetrahydrofolate <=> NADPH + 5-10-Methenyltetrahydrofolate  (default)
   Genes: folD
   Rhea 22812, 22813; KEGG R01220; MetaNetX MNXR3642
   Note: *JAB 07/16/14 - corrected subsystem assignment

3. Methenyltetrahydrofolate cyclohydrolase (rxn01211), EC 3.5.4.9, 6.3.4.3
   H2O + 5-10-Methenyltetrahydrofolate <=> H+ + 10-Formyltetrahydrofolate  (default)
   Genes: folD
   Rhea 23700, 23701; KEGG R01655; MetaNetX MNXR3641
   Note: *JAB 07/16/14 - corrected subsystem assignment